One subsystem of AGORA2 Agrobacterium tumefaciens CCNWGS0286, a genome-scale metabolic model of Agrobacterium tumefaciens CCNWGS0286, version 2.01: 7 reactions and 9 genes.

1. 8-amino-7-oxononanoate synthase, EC 2.3.1.47
   L-alanine + proton + Pimeloyl-CoA <-> 8-Amino-7-oxononanoate + Carbon dioxide + Coenzyme A  (cytosol)
   MetaNetX MNXR733

2. adenosylmethionine-8-amino-7-oxononanoate transaminase, EC 2.6.1.62
   8-Amino-7-oxononanoate + S-Adenosyl-L-methionine <-> S-Adenosyl-4-methylthio-2-oxobutanoate + 7,8-Diaminononanoate  (cytosol)
   Genes: 1082932.3.3064.peg or 1082932.3.3894.peg
   MetaNetX MNXR700

3. dethiobiotin synthase, EC 6.3.3.3
   ATP + Carbon dioxide + 7,8-Diaminononanoate -> ADP + Dethiobiotin + 3 proton + hydrogenphosphate  (cytosol)
   Genes: 1082932.3.3893.peg
   MetaNetX MNXR1455

4. Biotin synthase, EC 2.8.1.6
   S-Adenosyl-L-methionine + Dethiobiotin + Sulfur -> Biotin + 5-Deoxyadenosine + proton + L-methionine  (cytosol)
   Genes: 1082932.3.3891.peg
   MetaNetX MNXR81823

5. Biotin sulfoxide reductase, EC 1.-.-.-
   d-biotin d-sulfoxide + proton + Nicotinamide adenine dinucleotide - reduced -> Biotin + Water + Nicotinamide adenine dinucleotide  (cytosol)
   Genes: ATCR1_RS07770
   MetaNetX MNXR26767

6. Biotin sulfoxide reductase, EC 1.-.-.-
   d-biotin d-sulfoxide + proton + Nicotinamide adenine dinucleotide phosphate - reduced -> Biotin + Water + Nicotinamide adenine dinucleotide phosphate  (cytosol)
   Genes: ATCR1_RS07770
   MetaNetX MNXR26768

7. biotin-carboxyl-carrier-protein:carbon-dioxide ligase (ADP-forming)
   Holocarboxylase (biotin covalent bound to Lys residue of apoC) + ATP + Bicarbonate -> ADP + Carboxybiotin-carboxyl-carrier protein + proton + hydrogenphosphate  (cytosol)
   Genes: (ATCR1_RS12715 or ATCR1_RS01410) and (ATCR1_RS12710 or ATCR1_RS01405) and unknown genes

Genes: 1082932.3.3064.peg, 1082932.3.3894.peg, ATCR1_RS07770, ATCR1_RS12715, ATCR1_RS01410, ATCR1_RS12710, ATCR1_RS01405, 1082932.3.3891.peg, 1082932.3.3893.peg

Subsystem: Biotin metabolism